Biosynthesis of amino acids - Providencia sp. TYF-12
KEGG pathway prov01230
Organism: Providencia sp. TYF-12 (Prokaryotes > Bacteria > Enterobacteria > Providencia)
Derived from the reference map by orthology, which does not show that the pathway is active here.
Only part of this genome's gene assignments is listed here.
Class: Pathway map

## Lysine biosynthesis, succinyl-DAP pathway, aspartate => lysine (module M00016, complete in this genome)
1. L-Aspartate => 4-Phospho-L-aspartate. ATP + L-Aspartate <=> ADP + 4-Phospho-L-aspartate (R00480, EC 2.7.2.4). Catalysed by aspartate kinase: lysC (ABE954_02250); bifunctional aspartokinase / homoserine dehydrogenase 1: thrA (ABE954_03500).
2. 4-Phospho-L-aspartate => L-Aspartate 4-semialdehyde. L-Aspartate 4-semialdehyde + Orthophosphate + NADP+ <=> 4-Phospho-L-aspartate + NADPH + H+ (R02291, EC 1.2.1.11). Catalysed by aspartate-semialdehyde dehydrogenase: asd (ABE954_00030).
3. L-Aspartate 4-semialdehyde => (2S,4S)-4-Hydroxy-2,3,4,5-tetrahydrodipicolinate. Reaction R10147.
4. (2S,4S)-4-Hydroxy-2,3,4,5-tetrahydrodipicolinate => 2,3,4,5-Tetrahydrodipicolinate. 2,3,4,5-Tetrahydrodipicolinate + NAD+ + H2O <=> (2S,4S)-4-Hydroxy-2,3,4,5-tetrahydrodipicolinate + NADH + H+ (R04198, EC 1.17.1.8). Catalysed by 4-hydroxy-tetrahydrodipicolinate reductase: dapB (ABE954_03640). Alternatively: 2,3,4,5-Tetrahydrodipicolinate + NADP+ + H2O <=> (2S,4S)-4-Hydroxy-2,3,4,5-tetrahydrodipicolinate + NADPH + H+ (R04199, EC 1.17.1.8). Catalysed by 4-hydroxy-tetrahydrodipicolinate reductase: dapB.
5. 2,3,4,5-Tetrahydrodipicolinate => N-Succinyl-2-L-amino-6-oxoheptanedioate. Succinyl-CoA + 2,3,4,5-Tetrahydrodipicolinate + H2O <=> CoA + N-Succinyl-2-L-amino-6-oxoheptanedioate (R04365, EC 2.3.1.117). Catalysed by 2,3,4,5-tetrahydropyridine-2,6-dicarboxylate N-succinyltransferase: dapD (ABE954_16870).
6. N-Succinyl-2-L-amino-6-oxoheptanedioate => N-Succinyl-LL-2,6-diaminoheptanedioate. N-Succinyl-LL-2,6-diaminoheptanedioate + 2-Oxoglutarate <=> N-Succinyl-2-L-amino-6-oxoheptanedioate + L-Glutamate (R04475, EC 2.6.1.17). Catalysed by acetylornithine/N-succinyldiaminopimelate aminotransferase: ABE954_01845.
7. N-Succinyl-LL-2,6-diaminoheptanedioate => LL-2,6-Diaminoheptanedioate. N-Succinyl-LL-2,6-diaminoheptanedioate + H2O <=> Succinate + LL-2,6-Diaminoheptanedioate (R02734, EC 3.5.1.18). Catalysed by succinyl-diaminopimelate desuccinylase: dapE (ABE954_10210).
8. LL-2,6-Diaminoheptanedioate <=> meso-2,6-Diaminoheptanedioate (R02735, EC 5.1.1.7). Catalysed by diaminopimelate epimerase: dapF (ABE954_20570).
9. meso-2,6-Diaminoheptanedioate => L-Lysine. Reaction R00451.

## Threonine biosynthesis, aspartate => homoserine => threonine (module M00018, complete in this genome)
1. L-Aspartate => 4-Phospho-L-aspartate. Reaction R00480 (lysC, thrA), as in step 1 of module M00016.
2. 4-Phospho-L-aspartate => L-Aspartate 4-semialdehyde. Reaction R02291 (asd), as in step 2 of module M00016.
3. L-Aspartate 4-semialdehyde => L-Homoserine. L-Homoserine + NAD+ <=> L-Aspartate 4-semialdehyde + NADH + H+ (R01773, EC 1.1.1.3). Catalysed by bifunctional aspartokinase / homoserine dehydrogenase 1: thrA. Alternatively: L-Homoserine + NADP+ <=> L-Aspartate 4-semialdehyde + NADPH + H+ (R01775, EC 1.1.1.3). Catalysed by bifunctional aspartokinase / homoserine dehydrogenase 1: thrA.
4. L-Homoserine => O-Phospho-L-homoserine. ATP + L-Homoserine <=> ADP + O-Phospho-L-homoserine (R01771, EC 2.7.1.39). Catalysed by homoserine kinase: thrB (ABE954_03505).
5. O-Phospho-L-homoserine => L-Threonine. O-Phospho-L-homoserine + H2O <=> L-Threonine + Orthophosphate (R01466, EC 4.2.3.1). Catalysed by threonine synthase: thrC (ABE954_03510).

## Ornithine biosynthesis, glutamate => ornithine (module M00028, complete in this genome)
1. L-Glutamate => N-Acetyl-L-glutamate. Acetyl-CoA + L-Glutamate <=> CoA + N-Acetyl-L-glutamate (R00259, EC 2.3.1.1). Catalysed by amino-acid N-acetyltransferase: argA (ABE954_17305).
2. N-Acetyl-L-glutamate => N-Acetyl-L-glutamate 5-phosphate. ATP + N-Acetyl-L-glutamate <=> ADP + N-Acetyl-L-glutamate 5-phosphate (R02649, EC 2.7.2.8). Catalysed by acetylglutamate kinase: argB (ABE954_21155).
3. N-Acetyl-L-glutamate 5-phosphate => N-Acetyl-L-glutamate 5-semialdehyde. N-Acetyl-L-glutamate 5-semialdehyde + Orthophosphate + NADP+ <=> N-Acetyl-L-glutamate 5-phosphate + NADPH + H+ (R03443, EC 1.2.1.38). Catalysed by N-acetyl-gamma-glutamyl-phosphate reductase: argC (ABE954_21160).
4. N-Acetyl-L-glutamate 5-semialdehyde => N-Acetylornithine. N-Acetylornithine + 2-Oxoglutarate <=> N-Acetyl-L-glutamate 5-semialdehyde + L-Glutamate (R02283, EC 2.6.1.11). Catalysed by acetylornithine/N-succinyldiaminopimelate aminotransferase: ABE954_01845.
5. N-Acetylornithine => L-Ornithine. N-Acetylornithine + H2O <=> Acetate + L-Ornithine (R00669, EC 3.5.1.16). Catalysed by acetylornithine deacetylase: ABE954_17635.

## Shikimate pathway, phosphoenolpyruvate + erythrose-4P => chorismate (module M00022, complete in this genome)
1. Phosphoenolpyruvate + D-Erythrose 4-phosphate => 2-Dehydro-3-deoxy-D-arabino-heptonate 7-phosphate. Reaction R01826.
2. 2-Dehydro-3-deoxy-D-arabino-heptonate 7-phosphate => 3-Dehydroquinate. 2-Dehydro-3-deoxy-D-arabino-heptonate 7-phosphate <=> 3-Dehydroquinate + Orthophosphate (R03083, EC 4.2.3.4). Catalysed by 3-dehydroquinate synthase: aroB (ABE954_00430).
3. 3-Dehydroquinate => 3-Dehydroshikimate. 3-Dehydroquinate <=> 3-Dehydroshikimate + H2O (R03084, EC 4.2.1.10). Catalysed by 3-dehydroquinate dehydratase II: aroQ (ABE954_18535).
4. 3-Dehydroshikimate => Shikimate. Reaction R02413.
5. Shikimate => Shikimate 3-phosphate. ATP + Shikimate <=> ADP + Shikimate 3-phosphate (R02412, EC 2.7.1.71). Catalysed by shikimate kinase: aroK (ABE954_00435), aroL (ABE954_04765).
6. Shikimate 3-phosphate => 5-O-(1-Carboxyvinyl)-3-phosphoshikimate. Phosphoenolpyruvate + Shikimate 3-phosphate <=> Orthophosphate + 5-O-(1-Carboxyvinyl)-3-phosphoshikimate (R03460, EC 2.5.1.19). Catalysed by 3-phosphoshikimate 1-carboxyvinyltransferase: aroA (ABE954_14885).
7. 5-O-(1-Carboxyvinyl)-3-phosphoshikimate => Chorismate. Reaction R01714.

## Pentose phosphate pathway, non-oxidative phase, fructose-6P => ribose-5P (module M00007, complete in this genome)
1. D-Fructose 6-phosphate + D-Glyceraldehyde 3-phosphate <=> D-Erythrose 4-phosphate + D-Xylulose 5-phosphate (R01067, EC 2.2.1.1). Catalysed by transketolase: tkt (ABE954_04130), tkt (ABE954_13105).
2. D-Erythrose 4-phosphate + D-Fructose 6-phosphate <=> Sedoheptulose 7-phosphate + D-Glyceraldehyde 3-phosphate. Sedoheptulose 7-phosphate + D-Glyceraldehyde 3-phosphate <=> D-Erythrose 4-phosphate + D-Fructose 6-phosphate (R08575, EC 2.2.1.2). Catalysed by transaldolase: tal (ABE954_03565).
3. Sedoheptulose 7-phosphate + D-Glyceraldehyde 3-phosphate <=> D-Ribose 5-phosphate + D-Xylulose 5-phosphate (R01641, EC 2.2.1.1). Catalysed by transketolase: tkt.
4. D-Xylulose 5-phosphate <=> D-Ribulose 5-phosphate. Reaction R01529.
5. D-Ribulose 5-phosphate <=> D-Ribose 5-phosphate. D-Ribose 5-phosphate <=> D-Ribulose 5-phosphate (R01056, EC 5.3.1.6). Catalysed by ribose 5-phosphate isomerase A: rpiA (ABE954_07095); ribose 5-phosphate isomerase B: rpiB (ABE954_13100).

## Isoleucine biosynthesis, threonine => 2-oxobutanoate => isoleucine (module M00570, complete in this genome)
1. L-Threonine => 2-Oxobutanoate. L-Threonine <=> 2-Oxobutanoate + Ammonia (R00996, EC 4.3.1.19). Catalysed by threonine dehydratase: ilvA (ABE954_20740).
2. 2-Oxobutanoate => (S)-2-Aceto-2-hydroxybutanoate. Pyruvate + 2-Oxobutanoate <=> (S)-2-Aceto-2-hydroxybutanoate + CO2 (R08648, EC 2.2.1.6). Catalysed by acetolactate synthase I/III small subunit: ilvN (ABE954_02770), ilvN (ABE954_06890); acetolactate synthase II small subunit: ilvM (ABE954_20755).
3. (S)-2-Aceto-2-hydroxybutanoate <=> (R)-3-Hydroxy-3-methyl-2-oxopentanoate (R05069, EC 1.1.1.86). Catalysed by ketol-acid reductoisomerase: ilvC (ABE954_20730).
4. (R)-3-Hydroxy-3-methyl-2-oxopentanoate => (R)-2,3-Dihydroxy-3-methylpentanoate. (R)-2,3-Dihydroxy-3-methylpentanoate + NADP+ <=> (R)-3-Hydroxy-3-methyl-2-oxopentanoate + NADPH + H+ (R05068, EC 1.1.1.86). Catalysed by ketol-acid reductoisomerase: ilvC.
5. (R)-2,3-Dihydroxy-3-methylpentanoate => (S)-3-Methyl-2-oxopentanoic acid. Reaction R05070.
6. (S)-3-Methyl-2-oxopentanoic acid <=> L-Isoleucine. Reaction R02199.

## Phenylalanine biosynthesis, chorismate => phenylpyruvate => phenylalanine (module M00024, complete in this genome)
1. Chorismate <=> Prephenate (R01715, EC 5.4.99.5). Catalysed by chorismate mutase / prephenate dehydratase: pheA (ABE954_04880); chorismate mutase / prephenate dehydrogenase: tyrA (ABE954_04870).
2. Prephenate => Phenylpyruvate. Prephenate <=> Phenylpyruvate + H2O + CO2 (R01373, EC 4.2.1.51). Catalysed by chorismate mutase / prephenate dehydratase: pheA.
3. Phenylpyruvate => L-Phenylalanine. L-Phenylalanine + 2-Oxoglutarate <=> Phenylpyruvate + L-Glutamate (R00694, EC 2.6.1.1). Catalysed by aspartate aminotransferase: ABE954_14775.

## Citrate cycle, first carbon oxidation, oxaloacetate => 2-oxoglutarate (module M00010, complete in this genome)
1. Oxaloacetate + Acetyl-CoA => Citrate. Citrate + CoA <=> Acetyl-CoA + H2O + Oxaloacetate (R00351, EC 2.3.3.5). Catalysed by 2-methylcitrate synthase: prpC (ABE954_07260).
2. Citrate => Isocitrate. Citrate <=> cis-Aconitate + H2O (R01325, EC 4.2.1.3). Catalysed by aconitate hydratase 2 / 2-methylisocitrate dehydratase: acnB (ABE954_07060). Then: Isocitrate <=> cis-Aconitate + H2O (R01900, EC 4.2.1.3). Catalysed by aconitate hydratase 2 / 2-methylisocitrate dehydratase: acnB. Alternatively: Citrate <=> Isocitrate (R01324, EC 4.2.1.3). Catalysed by aconitate hydratase 2 / 2-methylisocitrate dehydratase: acnB.
3. Isocitrate => 2-Oxoglutarate. Isocitrate + NADP+ <=> Oxalosuccinate + NADPH + H+ (R01899, EC 1.1.1.42). Catalysed by isocitrate dehydrogenase: icd (ABE954_09515). Then: Oxalosuccinate <=> 2-Oxoglutarate + CO2 (R00268, EC 1.1.1.42). Catalysed by isocitrate dehydrogenase: icd. Alternatively: Isocitrate + NADP+ <=> 2-Oxoglutarate + CO2 + NADPH + H+ (R00267, EC 1.1.1.42). Catalysed by isocitrate dehydrogenase: icd.

## Proline biosynthesis, glutamate => proline (module M00015, complete in this genome)
1. L-Glutamate => L-Glutamyl 5-phosphate. ATP + L-Glutamate <=> ADP + L-Glutamyl 5-phosphate (R00239, EC 2.7.2.11). Catalysed by glutamate 5-kinase: proB (ABE954_04755).
2. L-Glutamyl 5-phosphate => L-Glutamate 5-semialdehyde. L-Glutamate 5-semialdehyde + Orthophosphate + NADP+ <=> L-Glutamyl 5-phosphate + NADPH + H+ (R03313, EC 1.2.1.41). Catalysed by glutamate-5-semialdehyde dehydrogenase: proA (ABE954_04760).
3. L-Glutamate 5-semialdehyde => (S)-1-Pyrroline-5-carboxylate. L-Glutamate 5-semialdehyde <=> (S)-1-Pyrroline-5-carboxylate + H2O (R03314). Non-enzymatic.
4. (S)-1-Pyrroline-5-carboxylate => L-Proline. L-Proline + NADP+ <=> (S)-1-Pyrroline-5-carboxylate + NADPH + H+ (R01251, EC 1.5.1.2). Catalysed by pyrroline-5-carboxylate reductase: proC (ABE954_04580).

## Cysteine biosynthesis, serine => cysteine (module M00021, complete in this genome)
1. L-Serine => O-Acetyl-L-serine. L-Serine + Acetyl-CoA <=> O-Acetyl-L-serine + CoA (R00586, EC 2.3.1.30). Catalysed by serine O-acetyltransferase: cysE (ABE954_21465).
2. O-Acetyl-L-serine + Hydrogen sulfide => L-Cysteine. O-Acetyl-L-serine + Hydrogen sulfide <=> L-Cysteine + Acetate (R00897, EC 2.5.1.47). Catalysed by cysteine synthase: cysK (ABE954_08320).

## Arginine biosynthesis, glutamate => acetylcitrulline => arginine (module M00845, partly present)
1. L-Glutamate => N-Acetyl-L-glutamate. Reaction R00259 (argA), as in step 1 of module M00028.
2. N-Acetyl-L-glutamate => N-Acetyl-L-glutamate 5-phosphate. Reaction R02649 (argB), as in step 2 of module M00028.
3. N-Acetyl-L-glutamate 5-phosphate => N-Acetyl-L-glutamate 5-semialdehyde. Reaction R03443 (argC), as in step 3 of module M00028.
4. N-Acetyl-L-glutamate 5-semialdehyde => N-Acetylornithine. Reaction R02283 (ABE954_01845), as in step 4 of module M00028.
5. N-Acetylornithine + Carbamoyl phosphate => N-Acetyl-L-citrulline. Reaction R07245.
6. N-Acetyl-L-citrulline => L-Citrulline. N-Acetyl-L-citrulline + H2O <=> Acetate + L-Citrulline (R09107, EC 3.5.1.16). Catalysed by acetylornithine deacetylase: ABE954_17635.
7. L-Citrulline + L-Aspartate => N-(L-Arginino)succinate. Reaction R01954.
8. N-(L-Arginino)succinate => L-Arginine + Fumarate. N-(L-Arginino)succinate <=> Fumarate + L-Arginine (R01086, EC 4.3.2.1). Catalysed by argininosuccinate lyase: argH (ABE954_21145).

## Glycolysis, core module involving three-carbon compounds (module M00002, partly present)
1. Glycerone phosphate <=> D-Glyceraldehyde 3-phosphate. D-Glyceraldehyde 3-phosphate <=> Glycerone phosphate (R01015, EC 5.3.1.1). Catalysed by triosephosphate isomerase (TIM): tpiA (ABE954_21310).
2. D-Glyceraldehyde 3-phosphate <=> 3-Phospho-D-glyceroyl phosphate. D-Glyceraldehyde 3-phosphate + Orthophosphate + NAD+ <=> 3-Phospho-D-glyceroyl phosphate + NADH + H+ (R01061, EC 1.2.1.12). Catalysed by glyceraldehyde 3-phosphate dehydrogenase (phosphorylating): gapA (ABE954_10580).
3. 3-Phospho-D-glyceroyl phosphate <=> 3-Phospho-D-glycerate. ATP + 3-Phospho-D-glycerate <=> ADP + 3-Phospho-D-glyceroyl phosphate (R01512, EC 2.7.2.3). Catalysed by phosphoglycerate kinase: pgk (ABE954_04140).
4. 3-Phospho-D-glycerate <=> 2-Phospho-D-glycerate. 2-Phospho-D-glycerate <=> 3-Phospho-D-glycerate (R01518, EC 5.4.2.11). Catalysed by 2,3-bisphosphoglycerate-dependent phosphoglycerate mutase: gpmA (ABE954_16045); 2,3-bisphosphoglycerate-dependent phosphoglycerate mutase: gpmB (ABE954_03475).
5. 2-Phospho-D-glycerate <=> Phosphoenolpyruvate. Reaction R00658.
6. Phosphoenolpyruvate => Pyruvate. ATP + Pyruvate <=> ADP + Phosphoenolpyruvate (R00200, EC 2.7.1.40). Catalysed by pyruvate kinase: pyk (ABE954_11925), pykF (ABE954_12645).

## Tyrosine biosynthesis, chorismate => HPP => tyrosine (module M00025, partly present)
1. Chorismate => Prephenate. Reaction R01715 (pheA, tyrA), as in step 1 of module M00024.
2. Prephenate => 3-(4-Hydroxyphenyl)pyruvate. Prephenate + NAD+ <=> 3-(4-Hydroxyphenyl)pyruvate + CO2 + NADH + H+ (R01728, EC 1.3.1.12). Catalysed by chorismate mutase / prephenate dehydrogenase: tyrA.
3. 3-(4-Hydroxyphenyl)pyruvate => L-Tyrosine. L-Tyrosine + 2-Oxoglutarate <=> 3-(4-Hydroxyphenyl)pyruvate + L-Glutamate (R00734, EC 2.6.1.1). Catalysed by aspartate aminotransferase: ABE954_14775.

## Serine biosynthesis, glycerate-3P => serine (module M00020, partly present)
1. 3-Phospho-D-glycerate <=> 3-Phosphonooxypyruvate. Reaction R01513.
2. 3-Phosphonooxypyruvate <=> O-Phospho-L-serine. O-Phospho-L-serine + 2-Oxoglutarate <=> 3-Phosphonooxypyruvate + L-Glutamate (R04173, EC 2.6.1.52). Catalysed by phosphoserine aminotransferase: serC (ABE954_14890).
3. O-Phospho-L-serine => L-Serine. O-Phospho-L-serine + H2O <=> L-Serine + Orthophosphate (R00582, EC 3.1.3.3). Catalysed by phosphoserine phosphatase: serB (ABE954_03440).

## Further reactions
- Pyruvate => (S)-2-Acetolactate. (S)-2-Acetolactate + CO2 <=> 2 Pyruvate (R00226, EC 2.2.1.6). Catalysed by acetolactate synthase I/III small subunit: ilvN; acetolactate synthase II small subunit: ilvM.
- (S)-2-Acetolactate <=> 3-Hydroxy-3-methyl-2-oxobutanoic acid (R05071, EC 1.1.1.86). Catalysed by ketol-acid reductoisomerase: ilvC.
- 3-Hydroxy-3-methyl-2-oxobutanoic acid => (R)-2,3-Dihydroxy-3-methylbutanoate. (R)-2,3-Dihydroxy-3-methylbutanoate + NADP+ <=> 3-Hydroxy-3-methyl-2-oxobutanoic acid + NADPH + H+ (R04440, EC 1.1.1.86). Catalysed by ketol-acid reductoisomerase: ilvC.
- O-Succinyl-L-homoserine => L-Cystathionine. O-Succinyl-L-homoserine + L-Cysteine <=> L-Cystathionine + Succinate (R03260, EC 2.5.1.48). Catalysed by cystathionine gamma-synthase: metB (ABE954_21210).
- L-2-Amino-6-oxoheptanedioate => meso-2,6-Diaminoheptanedioate. meso-2,6-Diaminoheptanedioate + NADP+ + H2O <=> L-2-Amino-6-oxoheptanedioate + Ammonia + NADPH + H+ (R02755, EC 1.4.1.16). Catalysed by diaminopimelate dehydrogenase: ABE954_05310.
- L-Methionine => S-Adenosyl-L-methionine. Orthophosphate + Diphosphate + S-Adenosyl-L-methionine <=> ATP + L-Methionine + H2O (R00177, EC 2.5.1.6). Catalysed by S-adenosylmethionine synthetase: metK (ABE954_06805).
- S-Adenosyl-L-homocysteine => S-Ribosyl-L-homocysteine. S-Adenosyl-L-homocysteine + H2O <=> S-Ribosyl-L-homocysteine + Adenine (R00194, EC 3.2.2.9). Catalysed by adenosylhomocysteine nucleosidase: mtnN (ABE954_05710).
- Indoleglycerol phosphate => L-Tryptophan. L-Serine + Indoleglycerol phosphate <=> L-Tryptophan + D-Glyceraldehyde 3-phosphate + H2O (R02722, EC 4.2.1.20). Catalysed by tryptophan synthase alpha chain: trpA (ABE954_10770).
- Carbamoyl phosphate + L-Ornithine => L-Citrulline. Carbamoyl phosphate + L-Ornithine <=> Orthophosphate + L-Citrulline (R01398, EC 2.1.3.3). Catalysed by ornithine carbamoyltransferase: argF (ABE954_19940).
- D-Fructose 6-phosphate <=> D-Fructose 1,6-bisphosphate. ATP + D-Fructose 6-phosphate <=> ADP + D-Fructose 1,6-bisphosphate (R00756, EC 2.7.1.11). Catalysed by 6-phosphofructokinase 1: pfkA (ABE954_21335).
- (R)-2-Methylmalate => 2-Methylmaleate. (R)-2-Methylmalate <=> 2-Methylmaleate + H2O (R03896, EC 4.2.1.35). Catalysed by 3-isopropylmalate/(R)-2-methylmalate dehydratase small subunit: leuD (ABE954_06855).
- 2-Methylmaleate => D-erythro-3-Methylmalate. 2-Methylmaleate + H2O <=> D-erythro-3-Methylmalate (R03898, EC 4.2.1.35). Catalysed by 3-isopropylmalate/(R)-2-methylmalate dehydratase small subunit: leuD.
- D-erythro-3-Methylmalate => 2-Oxobutanoate. 2-Oxobutanoate + CO2 + NADH + H+ <=> D-erythro-3-Methylmalate + NAD+ (R00994, EC 1.1.1.85). Catalysed by 3-isopropylmalate dehydrogenase: leuB (ABE954_06865).
- L-Arogenate => L-Phenylalanine. L-Arogenate <=> L-Phenylalanine + H2O + CO2 (R00691, EC 4.2.1.51). Catalysed by chorismate mutase / prephenate dehydratase: pheA.
- D-Ribose 5-phosphate => 5-Phospho-alpha-D-ribose 1-diphosphate. ATP + D-Ribose 5-phosphate <=> AMP + 5-Phospho-alpha-D-ribose 1-diphosphate (R01049, EC 2.7.6.1). Catalysed by ribose-phosphate pyrophosphokinase: prs (ABE954_12175).
- 5-Phospho-alpha-D-ribose 1-diphosphate => 1-(5-Phospho-D-ribosyl)-ATP. 1-(5-Phospho-D-ribosyl)-ATP + Diphosphate <=> ATP + 5-Phospho-alpha-D-ribose 1-diphosphate (R01071, EC 2.4.2.17). Catalysed by ATP phosphoribosyltransferase: hisG (ABE954_15610).
- N-(5'-Phospho-D-1'-ribulosylformimino)-5-amino-1-(5''-phospho-D-ribosyl)-4-imidazolecarboxamide => D-erythro-1-(Imidazol-4-yl)glycerol 3-phosphate. N-(5'-Phospho-D-1'-ribulosylformimino)-5-amino-1-(5''-phospho-D-ribosyl)-4-imidazolecarboxamide + L-Glutamine <=> D-erythro-1-(Imidazol-4-yl)glycerol 3-phosphate + 1-(5'-Phosphoribosyl)-5-amino-4-imidazolecarboxamide + L-Glutamate (R04558, EC 4.3.2.10). Catalysed by imidazole glycerol-phosphate synthase subunit HisH: hisH (ABE954_15630).
- D-erythro-1-(Imidazol-4-yl)glycerol 3-phosphate => 3-(Imidazol-4-yl)-2-oxopropyl phosphate. D-erythro-1-(Imidazol-4-yl)glycerol 3-phosphate <=> 3-(Imidazol-4-yl)-2-oxopropyl phosphate + H2O (R03457, EC 4.2.1.19). Catalysed by imidazoleglycerol-phosphate dehydratase / histidinol-phosphatase: hisB (ABE954_15625).
- L-Histidinol phosphate => L-Histidinol. L-Histidinol phosphate + H2O <=> L-Histidinol + Orthophosphate (R03013, EC 3.1.3.15). Catalysed by imidazoleglycerol-phosphate dehydratase / histidinol-phosphatase: hisB.
- 3-Methyl-2-oxobutanoic acid => alpha-Isopropylmalate. alpha-Isopropylmalate + CoA <=> Acetyl-CoA + 3-Methyl-2-oxobutanoic acid + H2O (R01213, EC 2.3.3.13). Catalysed by 2-isopropylmalate synthase: leuA (ABE954_06870).
- alpha-Isopropylmalate => (2R,3S)-3-Isopropylmalate. (2R,3S)-3-Isopropylmalate <=> alpha-Isopropylmalate (R10170, EC 4.2.1.33). Catalysed by 3-isopropylmalate/(R)-2-methylmalate dehydratase small subunit: leuD.
- (2R,3S)-3-Isopropylmalate => 4-Methyl-2-oxopentanoate. (2R,3S)-3-Isopropylmalate + NAD+ <=> 4-Methyl-2-oxopentanoate + CO2 + NADH + H+ (R10052, EC 1.1.1.85). Catalysed by 3-isopropylmalate dehydrogenase: leuB.
- L-Aspartate <=> Oxaloacetate. L-Aspartate + 2-Oxoglutarate <=> Oxaloacetate + L-Glutamate (R00355, EC 2.6.1.1). Catalysed by aspartate aminotransferase: ABE954_14775.
- L-Glutamate => L-Glutamine. ATP + L-Glutamate + Ammonia <=> ADP + Orthophosphate + L-Glutamine (R00253, EC 6.3.1.2). Catalysed by glutamine synthetase: glnA (ABE954_01545).
- Glycine <=> L-Serine. 5,10-Methylenetetrahydrofolate + Glycine + H2O <=> Tetrahydrofolate + L-Serine (R00945, EC 2.1.2.1). Catalysed by glycine hydroxymethyltransferase: glyA (ABE954_08100).
- L-Serine => Pyruvate. L-Serine <=> Pyruvate + Ammonia (R00220, EC 4.3.1.19). Catalysed by threonine dehydratase: ilvA.
- 2-Oxoglutarate <=> L-Glutamate. L-Alanine + 2-Oxoglutarate <=> Pyruvate + L-Glutamate (R00258, EC 2.6.1.2). Catalysed by alanine-synthesizing transaminase: ABE954_08795.
- (S)-1-Pyrroline-5-carboxylate => L-Proline. L-Proline + NAD+ <=> (S)-1-Pyrroline-5-carboxylate + NADH + H+ (R01248, EC 1.5.1.2). Catalysed by pyrroline-5-carboxylate reductase: proC.
- O-Phospho-L-serine => L-Cysteine. O-Phospho-L-serine + Hydrogen sulfide <=> L-Cysteine + Orthophosphate (R07274, EC 2.5.1.47). Catalysed by cysteine synthase: cysK.
- O-Acetyl-L-serine => S-Sulfo-L-cysteine. O-Acetyl-L-serine + Thiosulfate <=> S-Sulfo-L-cysteine + Acetate (R03132, EC 2.5.1.144). Catalysed by S-sulfo-L-cysteine synthase (O-acetyl-L-serine-dependent): cysM (ABE954_08300).
- L-Histidinol => L-Histidine. L-Histidinol + 2 NAD+ + H2O <=> L-Histidine + 2 NADH + 2 H+ (R01158, EC 1.1.1.23). Catalysed by histidinol dehydrogenase: hisD (ABE954_15615).

## Modules complete in this genome
- Cysteine biosynthesis, serine => cysteine (M00021)
- Shikimate pathway, phosphoenolpyruvate + erythrose-4P => chorismate (M00022)
- Tryptophan biosynthesis, chorismate => tryptophan (M00023)
- Phenylalanine biosynthesis, chorismate => phenylpyruvate => phenylalanine (M00024)
- Histidine biosynthesis, PRPP => histidine (M00026)
- Ornithine biosynthesis, glutamate => ornithine (M00028)
- Citrate cycle, first carbon oxidation, oxaloacetate => 2-oxoglutarate (M00010)
- PRPP biosynthesis, ribose-5P => PRPP (M00005)
- Pentose phosphate pathway, non-oxidative phase, fructose-6P => ribose-5P (M00007)
- Proline biosynthesis, glutamate => proline (M00015)
- Lysine biosynthesis, succinyl-DAP pathway, aspartate => lysine (M00016)
- Threonine biosynthesis, aspartate => homoserine => threonine (M00018)
- Isoleucine biosynthesis, threonine => 2-oxobutanoate => isoleucine (M00570)
- Leucine biosynthesis, 2-oxoisovalerate => 2-oxoisocaproate (M00432)
